Pathway: Biosynthesis of cofactors - Campylobacter ureolyticus
KEGG pathway cure01240
Organism: Campylobacter ureolyticus (Prokaryotes > Bacteria > Campylobacterota > Campylobacter)
The steps and any description are KEGG's general ones. This genome's genes are matched to them by orthology.
Class: Pathway map

[Heme biosynthesis, plants and bacteria, glutamate => heme (module M00121, complete in this genome)]
Step 1: L-Glutamate => L-Glutamyl-tRNA(Glu). tRNA(Glu) + L-Glutamate + ATP <=> L-Glutamyl-tRNA(Glu) + Diphosphate + AMP (R05578, EC 6.1.1.17, 6.1.1.24). Catalysed by glutamyl-tRNA synthetase: gltX2 (CUREO_0231); nondiscriminating glutamyl-tRNA synthetase: gltX1 (CUREO_0668).
Step 2: L-Glutamyl-tRNA(Glu) => (S)-4-Amino-5-oxopentanoate. L-Glutamyl-tRNA(Glu) + NADPH + H+ <=> (S)-4-Amino-5-oxopentanoate + tRNA(Glu) + NADP+ (R04109, EC 1.2.1.70). Catalysed by glutamyl-tRNA reductase: hemA (CUREO_0641).
Step 3: (S)-4-Amino-5-oxopentanoate => 5-Aminolevulinate. 5-Aminolevulinate <=> (S)-4-Amino-5-oxopentanoate (R02272, EC 5.4.3.8). Catalysed by glutamate-1-semialdehyde 2,1-aminomutase: hemL (CUREO_1183).
Step 4: 5-Aminolevulinate => Porphobilinogen. 2 5-Aminolevulinate <=> Porphobilinogen + 2 H2O (R00036, EC 4.2.1.24). Catalysed by porphobilinogen synthase: hemB (CUREO_1296).
Step 5: Porphobilinogen => Hydroxymethylbilane. 4 Porphobilinogen + H2O <=> Hydroxymethylbilane + 4 Ammonia (R00084, EC 2.5.1.61). Catalysed by hydroxymethylbilane synthase: hemC (CUREO_0644).
Step 6: Hydroxymethylbilane => Uroporphyrinogen III. Hydroxymethylbilane <=> Uroporphyrinogen III + H2O (R03165, EC 4.2.1.75). Catalysed by uroporphyrinogen-III synthase: hemD (CUREO_0340).
Step 7: Uroporphyrinogen III => Coproporphyrinogen III. Uroporphyrinogen III <=> Coproporphyrinogen III + 4 CO2 (R03197, EC 4.1.1.37). Catalysed by uroporphyrinogen decarboxylase: hemE (CUREO_0966).
Step 8: Coproporphyrinogen III => Protoporphyrinogen IX. Coproporphyrinogen III + 2 S-Adenosyl-L-methionine <=> Protoporphyrinogen IX + 2 CO2 + 2 L-Methionine + 2 5'-Deoxyadenosine (R06895, EC 1.3.98.3). Catalysed by oxygen-independent coproporphyrinogen III oxidase: hemN2 (CUREO_1293).
Step 9: Protoporphyrinogen IX => Protoporphyrin. Protoporphyrinogen IX + 3 Oxygen <=> Protoporphyrin + 3 Hydrogen peroxide (R03222, EC 1.3.3.4). Catalysed by protoporphyrinogen/coproporphyrinogen III oxidase: hemG (CUREO_0992).
Step 10: Protoporphyrin => Heme. Protoporphyrin + Fe2+ <=> Heme + 2 H+ (R00310, EC 4.98.1.1). Catalysed by protoporphyrin/coproporphyrin ferrochelatase: hemH (CUREO_0589).

[Pyrimidine ribonucleotide biosynthesis, UMP => UDP/UTP,CDP/CTP (module M00052, complete in this genome)]
Step 1: UMP <=> UDP. ATP + UMP <=> ADP + UDP (R00158, EC 2.7.4.22). Catalysed by uridylate kinase: pyrH (CUREO_0946).
Step 2: UDP <=> UTP. ATP + UDP <=> ADP + UTP (R00156, EC 2.7.4.6). Catalysed by nucleoside-diphosphate kinase: ndk (CUREO_0158).
Step 3: UTP => CTP. ATP + UTP + Ammonia <=> ADP + Orthophosphate + CTP (R00571, EC 6.3.4.2). Catalysed by CTP synthase: pyrG (CUREO_0031). Alternatively: ATP + UTP + L-Glutamine + H2O <=> ADP + Orthophosphate + CTP + L-Glutamate (R00573, EC 6.3.4.2). Catalysed by CTP synthase: pyrG.
Step 4: CTP <=> CDP. ATP + CDP <=> ADP + CTP (R00570, EC 2.7.4.6). Catalysed by nucleoside-diphosphate kinase: ndk.

[Coenzyme A biosynthesis, pantothenate => CoA (module M00120, complete in this genome)]
Step 1: Pantothenate => D-4'-Phosphopantothenate. ATP + Pantothenate <=> ADP + D-4'-Phosphopantothenate (R03018, EC 2.7.1.33). Catalysed by type III pantothenate kinase: coaX (CUREO_1393).
Step 2: D-4'-Phosphopantothenate => (R)-4'-Phosphopantothenoyl-L-cysteine. CTP + D-4'-Phosphopantothenate + L-Cysteine <=> CMP + Diphosphate + (R)-4'-Phosphopantothenoyl-L-cysteine (R04231, EC 6.3.2.5). Catalysed by phosphopantothenoylcysteine decarboxylase / phosphopantothenate---cysteine ligase: dfp (CUREO_0698).
Step 3: (R)-4'-Phosphopantothenoyl-L-cysteine => Pantetheine 4'-phosphate. (R)-4'-Phosphopantothenoyl-L-cysteine <=> Pantetheine 4'-phosphate + CO2 (R03269, EC 4.1.1.36). Catalysed by phosphopantothenoylcysteine decarboxylase / phosphopantothenate---cysteine ligase: dfp.
Step 4: Pantetheine 4'-phosphate => Dephospho-CoA. ATP + Pantetheine 4'-phosphate <=> Diphosphate + Dephospho-CoA (R03035, EC 2.7.7.3). Catalysed by pantetheine-phosphate adenylyltransferase: coaD (CUREO_0620).
Step 5: Dephospho-CoA => CoA. ATP + Dephospho-CoA <=> ADP + CoA (R00130, EC 2.7.1.24). Catalysed by dephospho-CoA kinase: coaE (CUREO_0073).

[Molybdenum cofactor biosynthesis, GTP => molybdenum cofactor (module M00880, complete in this genome)]
Step 1: GTP => (8S)-3',8-Cyclo-7,8-dihydroguanosine 5'-triphosphate. GTP + S-Adenosyl-L-methionine + Reduced acceptor <=> (8S)-3',8-Cyclo-7,8-dihydroguanosine 5'-triphosphate + 5'-Deoxyadenosine + L-Methionine + Acceptor (R09394, EC 4.1.99.22). Catalysed by GTP 3',8-cyclase: moaA (CUREO_1642).
Step 2: (8S)-3',8-Cyclo-7,8-dihydroguanosine 5'-triphosphate => Precursor Z. (8S)-3',8-Cyclo-7,8-dihydroguanosine 5'-triphosphate + H2O <=> Precursor Z + Diphosphate (R11372, EC 4.6.1.17). Catalysed by cyclic pyranopterin monophosphate synthase: moaC (CUREO_0146).
Step 3: Precursor Z => Molybdopterin. Precursor Z + 2 Thiocarboxy-[sulfur-carrier protein] <=> Molybdopterin + 2 Sulfur-carrier protein (R09395, EC 2.8.1.12). Catalysed by molybdopterin synthase catalytic subunit: moaE (CUREO_0466).
Step 4: Molybdopterin => Adenylated molybdopterin. ATP + Molybdopterin <=> Diphosphate + Adenylated molybdopterin (R09726, EC 2.7.7.75). Catalysed by molybdopterin adenylyltransferase: mogA (CUREO_0759).
Step 5: Adenylated molybdopterin => Molybdoenzyme molybdenum cofactor. Adenylated molybdopterin + Molybdate <=> Molybdoenzyme molybdenum cofactor + AMP + H2O (R09735, EC 2.10.1.1). Catalysed by molybdopterin molybdotransferase: moeA1 (CUREO_0465), moeA2 (CUREO_0623).

[Menaquinone biosynthesis, modified futalosine pathway (module M00931, complete in this genome)]
Step 1: Chorismate => 3-[(1-Carboxyvinyl)oxy]benzoate. Chorismate <=> 3-[(1-Carboxyvinyl)oxy]benzoate + H2O (R10666, EC 4.2.1.151). Catalysed by chorismate dehydratase: mqnA2 (CUREO_0236).
Step 2: 3-[(1-Carboxyvinyl)oxy]benzoate => 6-Amino-6-deoxyfutalosine. S-Adenosyl-L-methionine + 3-[(1-Carboxyvinyl)oxy]benzoate + H2O <=> 6-Amino-6-deoxyfutalosine + L-Methionine + HCO3- (R10667, EC 2.5.1.120). Catalysed by aminodeoxyfutalosine synthase: CUREO_1051.
Step 3: 6-Amino-6-deoxyfutalosine => Dehypoxanthine futalosine. 6-Amino-6-deoxyfutalosine + H2O <=> Dehypoxanthine futalosine + Adenine (R10668, EC 3.2.2.30). Catalysed by adenosylhomocysteine/aminodeoxyfutalosine nucleosidase: pfs (CUREO_0552).
Step 4: Dehypoxanthine futalosine => Cyclic dehypoxanthine futalosine. Dehypoxanthine futalosine + S-Adenosyl-L-methionine <=> Cyclic dehypoxanthine futalosine + 5'-Deoxyadenosine + L-Methionine (R08588, EC 1.21.98.1). Catalysed by cyclic dehypoxanthinyl futalosine synthase: mqnC (CUREO_1176).
Step 5: Cyclic dehypoxanthine futalosine => 1,4-Dihydroxy-6-naphthoate. Cyclic dehypoxanthine futalosine <=> 1,4-Dihydroxy-6-naphthoate + Glycerone (R08589, EC 4.1.99.29). Catalysed by 5,8-dihydroxy-2-naphthoate synthase: mqnD (CUREO_0200).

[Adenine ribonucleotide biosynthesis, IMP => ADP,ATP (module M00049, complete in this genome)]
Step 1: IMP => N6-(1,2-Dicarboxyethyl)-AMP. GTP + IMP + L-Aspartate <=> GDP + Orthophosphate + N6-(1,2-Dicarboxyethyl)-AMP (R01135, EC 6.3.4.4). Catalysed by adenylosuccinate synthase: purA (CUREO_0496).
Step 2: N6-(1,2-Dicarboxyethyl)-AMP => AMP. N6-(1,2-Dicarboxyethyl)-AMP <=> Fumarate + AMP (R01083, EC 4.3.2.2). Catalysed by adenylosuccinate lyase: purB (CUREO_0042).
Step 3: AMP => ADP. ATP + AMP <=> 2 ADP (R00127, EC 2.7.4.3). Catalysed by adenylate kinase: adk (CUREO_0935).
Step 4: ADP => ATP. ATP + NDP <=> ADP + Nucleoside triphosphate (R00331, EC 2.7.4.6). Catalysed by nucleoside-diphosphate kinase: ndk.

[Riboflavin biosynthesis, plants and bacteria, GTP => riboflavin/FMN/FAD (module M00125, partly present)]
Step 1: GTP => 2,5-Diamino-6-(5-phospho-D-ribosylamino)pyrimidin-4(3H)-one. GTP + 4 H2O <=> Formate + 2,5-Diamino-6-(5-phospho-D-ribosylamino)pyrimidin-4(3H)-one + 2 Orthophosphate (R00425, EC 3.5.4.25). Catalysed by GTP cyclohydrolase II: ribA (CUREO_1297); 3,4-dihydroxy 2-butanone 4-phosphate synthase / GTP cyclohydrolase II: ribAB (CUREO_0984).
Step 2: 2,5-Diamino-6-(5-phospho-D-ribosylamino)pyrimidin-4(3H)-one => 5-Amino-6-(5'-phosphoribosylamino)uracil. 2,5-Diamino-6-(5-phospho-D-ribosylamino)pyrimidin-4(3H)-one + H2O <=> 5-Amino-6-(5'-phosphoribosylamino)uracil + Ammonia (R03459, EC 3.5.4.26). Catalysed by diaminohydroxyphosphoribosylaminopyrimidine deaminase / 5-amino-6-(5-phosphoribosylamino)uracil reductase: ribD (CUREO_0281).
Step 3: 5-Amino-6-(5'-phosphoribosylamino)uracil => 5-Amino-6-(5'-phospho-D-ribitylamino)uracil. 5-Amino-6-(5'-phospho-D-ribitylamino)uracil + NADP+ <=> 5-Amino-6-(5'-phosphoribosylamino)uracil + NADPH + H+ (R03458, EC 1.1.1.193). Catalysed by diaminohydroxyphosphoribosylaminopyrimidine deaminase / 5-amino-6-(5-phosphoribosylamino)uracil reductase: ribD.
Step 4: 5-Amino-6-(5'-phospho-D-ribitylamino)uracil => 5-Amino-6-(1-D-ribitylamino)uracil. Reaction R07280. No gene is listed for this step.
Step 5: New starting compound: D-Ribulose 5-phosphate => L-3,4-Dihydroxybutan-2-one 4-phosphate. D-Ribulose 5-phosphate <=> L-3,4-Dihydroxybutan-2-one 4-phosphate + Formate (R07281, EC 4.1.99.12). Catalysed by 3,4-dihydroxy 2-butanone 4-phosphate synthase / GTP cyclohydrolase II: ribAB.
Step 6: 5-Amino-6-(1-D-ribitylamino)uracil + L-3,4-Dihydroxybutan-2-one 4-phosphate => 6,7-Dimethyl-8-(D-ribityl)lumazine. 5-Amino-6-(1-D-ribitylamino)uracil + L-3,4-Dihydroxybutan-2-one 4-phosphate <=> 6,7-Dimethyl-8-(D-ribityl)lumazine + 2 H2O + Orthophosphate (R04457, EC 2.5.1.78). Catalysed by 6,7-dimethyl-8-ribityllumazine synthase: ribH (CUREO_1350).
Step 7: 6,7-Dimethyl-8-(D-ribityl)lumazine => Riboflavin. 2 6,7-Dimethyl-8-(D-ribityl)lumazine <=> Riboflavin + 5-Amino-6-(1-D-ribitylamino)uracil (R00066, EC 2.5.1.9). Catalysed by riboflavin synthase: ribE (CUREO_1311).
Step 8: Riboflavin => FMN. ATP + Riboflavin <=> ADP + FMN (R00549, EC 2.7.1.26). Catalysed by riboflavin kinase / FMN adenylyltransferase: ribF (CUREO_0800).
Step 9: FMN => FAD. ATP + FMN <=> Diphosphate + FAD (R00161, EC 2.7.7.2). Catalysed by riboflavin kinase / FMN adenylyltransferase: ribF.

[Pimeloyl-ACP biosynthesis, BioC-BioH pathway, malonyl-ACP => pimeloyl-ACP (module M00572, partly present)]
Step 1: Malonyl-[acyl-carrier protein] => Malonyl-[acp] methyl ester. Reaction R09543. No gene is listed for this step.
Step 2: Malonyl-[acp] methyl ester => 3-Ketoglutaryl-[acp] methyl ester. Malonyl-[acp] methyl ester + Malonyl-[acyl-carrier protein] <=> 3-Ketoglutaryl-[acp] methyl ester + CO2 + Acyl-carrier protein (R10115, EC 2.3.1.179). Catalysed by 3-oxoacyl-[acyl-carrier-protein] synthase II: fabF (CUREO_0165).
Step 3: 3-Ketoglutaryl-[acp] methyl ester => 3-Hydroxyglutaryl-[acp] methyl ester. 3-Ketoglutaryl-[acp] methyl ester + NADPH + H+ <=> 3-Hydroxyglutaryl-[acp] methyl ester + NADP+ (R10116, EC 1.1.1.100). Catalysed by 3-oxoacyl-[acyl-carrier protein] reductase: fabG (CUREO_0163).
Step 4: 3-Hydroxyglutaryl-[acp] methyl ester => Enoylglutaryl-[acp] methyl ester. 3-Hydroxyglutaryl-[acp] methyl ester <=> Enoylglutaryl-[acp] methyl ester + H2O (R10117, EC 4.2.1.59). Catalysed by 3-hydroxyacyl-[acyl-carrier-protein] dehydratase: fabZ (CUREO_0082).
Step 5: Enoylglutaryl-[acp] methyl ester => Glutaryl-[acp] methyl ester. Enoylglutaryl-[acp] methyl ester + NADPH + H+ <=> Glutaryl-[acp] methyl ester + NADP+ (R10118, EC 1.3.1.10). Catalysed by enoyl-[acyl-carrier protein] reductase I: fabI (CUREO_1385).
Step 6: Glutaryl-[acp] methyl ester => 3-Ketopimeloyl-[acp] methyl ester. Glutaryl-[acp] methyl ester + Malonyl-[acyl-carrier protein] <=> 3-Ketopimeloyl-[acp] methyl ester + CO2 + Acyl-carrier protein (R10119, EC 2.3.1.179). Catalysed by 3-oxoacyl-[acyl-carrier-protein] synthase II: fabF.
Step 7: 3-Ketopimeloyl-[acp] methyl ester => 3-Hydroxypimeloyl-[acp] methyl ester. 3-Ketopimeloyl-[acp] methyl ester + NADPH + H+ <=> 3-Hydroxypimeloyl-[acp] methyl ester + NADP+ (R10120, EC 1.1.1.100). Catalysed by 3-oxoacyl-[acyl-carrier protein] reductase: fabG.
Step 8: 3-Hydroxypimeloyl-[acp] methyl ester => Enoylpimeloyl-[acp] methyl ester. 3-Hydroxypimeloyl-[acp] methyl ester <=> Enoylpimeloyl-[acp] methyl ester + H2O (R10121, EC 4.2.1.59). Catalysed by 3-hydroxyacyl-[acyl-carrier-protein] dehydratase: fabZ.
Step 9: Enoylpimeloyl-[acp] methyl ester => Pimeloyl-[acyl-carrier protein] methyl ester. Enoylpimeloyl-[acp] methyl ester + NADPH + H+ <=> Pimeloyl-[acyl-carrier protein] methyl ester + NADP+ (R10122, EC 1.3.1.10). Catalysed by enoyl-[acyl-carrier protein] reductase I: fabI.
Step 10: Pimeloyl-[acyl-carrier protein] methyl ester => Pimeloyl-[acyl-carrier protein]. Reaction R09725. No gene is listed for this step.

[Heme biosynthesis, bacteria, glutamyl-tRNA => coproporphyrin III => heme (module M00926, partly present)]
Step 1: L-Glutamyl-tRNA(Glu) => (S)-4-Amino-5-oxopentanoate. Reaction R04109 (hemA), as in step 2 of module M00121.
Step 2: (S)-4-Amino-5-oxopentanoate => 5-Aminolevulinate. Reaction R02272 (hemL), as in step 3 of module M00121.
Step 3: 5-Aminolevulinate => Porphobilinogen. Reaction R00036 (hemB), as in step 4 of module M00121.
Step 4: Porphobilinogen => Hydroxymethylbilane. Reaction R00084 (hemC), as in step 5 of module M00121.
Step 5: Hydroxymethylbilane => Uroporphyrinogen III. Reaction R03165 (hemD), as in step 6 of module M00121.
Step 6: Uroporphyrinogen III => Coproporphyrinogen III. Reaction R03197 (hemE), as in step 7 of module M00121.
Step 7: Coproporphyrinogen III => Coproporphyrin III. Coproporphyrinogen III + 3 Oxygen <=> Coproporphyrin III + 3 Hydrogen peroxide (R04178, EC 1.3.3.15). Catalysed by protoporphyrinogen/coproporphyrinogen III oxidase: hemG.
Step 8: Coproporphyrin III => Fe-coproporphyrin III. Fe-coproporphyrin III + 2 H+ <=> Coproporphyrin III + Fe2+ (R11329, EC 4.99.1.9). Catalysed by protoporphyrin/coproporphyrin ferrochelatase: hemH.
Step 9: Fe-coproporphyrin III => Heme. Reaction R11522. No gene is listed for this step.

[Thiamine biosynthesis, prokaryotes, AIR (+ DXP/tyrosine) => TMP/TPP (module M00127, partly present)]
Step 1: Sulfur-carrier protein => Adenylyl-[sulfur-carrier protein]. Reaction R07459. No gene is listed for this step.
Step 2: Adenylyl-[sulfur-carrier protein] => Thiocarboxy-[sulfur-carrier protein]. Reaction R07461. No gene is listed for this step.
Step 3: New starting compound: L-Tyrosine => Iminoglycine. L-Tyrosine + S-Adenosyl-L-methionine + Reduced acceptor <=> Iminoglycine + 4-Cresol + 5'-Deoxyadenosine + L-Methionine + Acceptor (R10246, EC 4.1.99.19). Catalysed by 2-iminoacetate synthase: CUREO_0458, thiH (CUREO_0574).
Step 4: 1-Deoxy-D-xylulose 5-phosphate + Iminoglycine + Thiocarboxy-[sulfur-carrier protein] => 2-[(2R,5Z)-2-Carboxy-4-methylthiazol-5(2H)-ylidene]ethyl phosphate. 1-Deoxy-D-xylulose 5-phosphate + Iminoglycine + Thiocarboxy-[sulfur-carrier protein] <=> 2-[(2R,5Z)-2-Carboxy-4-methylthiazol-5(2H)-ylidene]ethyl phosphate + Sulfur-carrier protein + 2 H2O (R10247, EC 2.8.1.10). Catalysed by thiazole synthase: thiG (CUREO_0573).
Step 5: 2-[(2R,5Z)-2-Carboxy-4-methylthiazol-5(2H)-ylidene]ethyl phosphate => 2-(2-Carboxy-4-methylthiazol-5-yl)ethyl phosphate. Reaction R09977. No gene is listed for this step.
Step 6: New starting compound: Aminoimidazole ribotide => 4-Amino-2-methyl-5-(phosphooxymethyl)pyrimidine. Aminoimidazole ribotide + S-Adenosyl-L-methionine <=> 4-Amino-2-methyl-5-(phosphooxymethyl)pyrimidine + 5'-Deoxyadenosine + L-Methionine + Formate + CO (R03472, EC 4.1.99.17). Catalysed by phosphomethylpyrimidine synthase: thiC (CUREO_0596).
Step 7: 4-Amino-2-methyl-5-(phosphooxymethyl)pyrimidine => 4-Amino-5-hydroxymethyl-2-methylpyrimidine diphosphate. ATP + 4-Amino-2-methyl-5-(phosphooxymethyl)pyrimidine <=> ADP + 4-Amino-5-hydroxymethyl-2-methylpyrimidine diphosphate (R04509, EC 2.7.4.7). Catalysed by hydroxymethylpyrimidine/phosphomethylpyrimidine kinase: thiD (CUREO_0196), CUREO_0837.
Step 8: 4-Amino-5-hydroxymethyl-2-methylpyrimidine diphosphate + 2-(2-Carboxy-4-methylthiazol-5-yl)ethyl phosphate => Thiamin monophosphate. 4-Amino-5-hydroxymethyl-2-methylpyrimidine diphosphate + 2-(2-Carboxy-4-methylthiazol-5-yl)ethyl phosphate <=> Thiamin monophosphate + Diphosphate + CO2 (R10712, EC 2.5.1.3). Catalysed by thiamine-phosphate pyrophosphorylase: CUREO_0575, thiE (CUREO_1326).
Step 9: Thiamin monophosphate => Thiamin diphosphate. ATP + Thiamin monophosphate <=> ADP + Thiamin diphosphate (R00617, EC 2.7.4.16). Catalysed by thiamine-monophosphate kinase: thiL (CUREO_0994).

[De novo pyrimidine biosynthesis, glutamine (+ PRPP) => UMP (module M00051, partly present)]
Step 1: L-Glutamine => Carbamoyl phosphate. 2 ATP + L-Glutamine + HCO3- + H2O <=> 2 ADP + Orthophosphate + L-Glutamate + Carbamoyl phosphate (R00575, EC 6.3.5.5). Catalysed by carbamoyl-phosphate synthase large subunit: carB (CUREO_0087).
Step 2: Carbamoyl phosphate => N-Carbamoyl-L-aspartate. Carbamoyl phosphate + L-Aspartate <=> Orthophosphate + N-Carbamoyl-L-aspartate (R01397, EC 2.1.3.2). Catalysed by aspartate carbamoyltransferase catalytic subunit: pyrB (CUREO_0958).
Step 3: N-Carbamoyl-L-aspartate => (S)-Dihydroorotate. (S)-Dihydroorotate + H2O <=> N-Carbamoyl-L-aspartate (R01993, EC 3.5.2.3). Catalysed by dihydroorotase: pyrC2 (CUREO_0957).
Step 4: (S)-Dihydroorotate => Orotate. (S)-Dihydroorotate + Quinone <=> Orotate + Hydroquinone (R01868, EC 1.3.5.2). Catalysed by dihydroorotate dehydrogenase: pyrD (CUREO_0893).
Step 5: Orotate + 5-Phospho-alpha-D-ribose 1-diphosphate => Orotidine 5'-phosphate. Orotidine 5'-phosphate + Diphosphate <=> Orotate + 5-Phospho-alpha-D-ribose 1-diphosphate (R01870, EC 2.4.2.10). Catalysed by orotate phosphoribosyltransferase: pyrE (CUREO_1671).
Step 6: Orotidine 5'-phosphate => UMP. Orotidine 5'-phosphate <=> UMP + CO2 (R00965, EC 4.1.1.23). Catalysed by orotidine-5'-phosphate decarboxylase: pyrF (CUREO_1672).

[Pantothenate biosynthesis, valine/L-aspartate => pantothenate (module M00119, partly present)]
Step 1: L-Valine <=> 3-Methyl-2-oxobutanoic acid. L-Valine + 2-Oxoglutarate <=> 3-Methyl-2-oxobutanoic acid + L-Glutamate (R01214, EC 2.6.1.42). Catalysed by branched-chain amino acid aminotransferase: ilvE (CUREO_0079).
Step 2: 3-Methyl-2-oxobutanoic acid => 2-Dehydropantoate. 5,10-Methylenetetrahydrofolate + 3-Methyl-2-oxobutanoic acid + H2O <=> Tetrahydrofolate + 2-Dehydropantoate (R01226, EC 2.1.2.11). Catalysed by 3-methyl-2-oxobutanoate hydroxymethyltransferase: panB (CUREO_1134).
Step 3: 2-Dehydropantoate => (R)-Pantoate. Reaction R02472. No gene is listed for this step.
Step 4: New starting compound: L-Aspartate => beta-Alanine. L-Aspartate <=> beta-Alanine + CO2 (R00489, EC 4.1.1.11). Catalysed by aspartate 1-decarboxylase: panD (CUREO_0140).
Step 5: (R)-Pantoate + beta-Alanine => Pantothenate. ATP + (R)-Pantoate + beta-Alanine <=> AMP + Diphosphate + Pantothenate (R02473, EC 6.3.2.1). Catalysed by pantoate--beta-alanine ligase: panC (CUREO_1409).

[C1-unit interconversion, prokaryotes (module M00140, partly present)]
Step 1: Tetrahydrofolate => 5,10-Methylenetetrahydrofolate. 5,10-Methylenetetrahydrofolate + Glycine + H2O <=> Tetrahydrofolate + L-Serine (R00945, EC 2.1.2.1). Catalysed by glycine hydroxymethyltransferase: glyA (CUREO_1402).
Step 2: 5,10-Methylenetetrahydrofolate <=> 5,10-Methenyltetrahydrofolate. 5,10-Methylenetetrahydrofolate + NADP+ <=> 5,10-Methenyltetrahydrofolate + NADPH (R01220, EC 1.5.1.5). Catalysed by methylenetetrahydrofolate dehydrogenase (NADP+) / methenyltetrahydrofolate cyclohydrolase: folD (CUREO_1185).
Step 3: 5,10-Methenyltetrahydrofolate <=> 10-Formyltetrahydrofolate. 5,10-Methenyltetrahydrofolate + H2O <=> 10-Formyltetrahydrofolate + H+ (R01655, EC 3.5.4.9). Catalysed by methylenetetrahydrofolate dehydrogenase (NADP+) / methenyltetrahydrofolate cyclohydrolase: folD.
Step 4: 10-Formyltetrahydrofolate => Tetrahydrofolate. Reaction R00943. No gene is listed for this step.

[Further reactions]
  Demethylmenaquinol => Menaquinol. Demethylmenaquinol + S-Adenosyl-L-methionine <=> Menaquinol + S-Adenosyl-L-homocysteine (R09736, EC 2.1.1.163). Catalysed by demethylmenaquinone methyltransferase / 2-methoxy-6-polyprenyl-1,4-benzoquinol methylase: ubiE (CUREO_1458).
  4-Hydroxybenzoate + all-trans-Polyprenyl diphosphate => 4-Hydroxy-3-polyprenylbenzoate. all-trans-Polyprenyl diphosphate + 4-Hydroxybenzoate <=> 4-Hydroxy-3-polyprenylbenzoate + Diphosphate (R05000, EC 2.5.1.39). Catalysed by 4-hydroxybenzoate polyprenyltransferase: ubiA (CUREO_1640).
  4-Hydroxy-3-polyprenylbenzoate => 2-Polyprenylphenol. 2-Polyprenylphenol + CO2 <=> 4-Hydroxy-3-polyprenylbenzoate (R04985, EC 4.1.1.98). Catalysed by 4-hydroxy-3-polyprenylbenzoate decarboxylase: menA (CUREO_0645); flavin prenyltransferase: ubiX (CUREO_0621).
  2-Methoxy-6-all-trans-polyprenyl-1,4-benzoquinol => 5-Methoxy-2-methyl-3-(all-trans-polyprenyl)benzene-1,4-diol. S-Adenosyl-L-methionine + 2-Methoxy-6-all-trans-polyprenyl-1,4-benzoquinol <=> S-Adenosyl-L-homocysteine + 5-Methoxy-2-methyl-3-(all-trans-polyprenyl)benzene-1,4-diol (R09737, EC 2.1.1.201). Catalysed by demethylmenaquinone methyltransferase / 2-methoxy-6-polyprenyl-1,4-benzoquinol methylase: ubiE.
  Nicotinate D-ribonucleotide => Deamino-NAD+. ATP + Nicotinate D-ribonucleotide <=> Diphosphate + Deamino-NAD+ (R03005, EC 2.7.7.18). Catalysed by nicotinate-nucleotide adenylyltransferase: nadD_rsfS (CUREO_1389).
  Deamino-NAD+ => NAD+. ATP + Deamino-NAD+ + Ammonia <=> AMP + Diphosphate + NAD+ (R00189, EC 6.3.1.5). Catalysed by NAD+ synthase: nadE (CUREO_1005).
  6-(Hydroxymethyl)-7,8-dihydropterin => Dihydropteroate. 6-(Hydroxymethyl)-7,8-dihydropterin + 4-Aminobenzoate <=> Dihydropteroate + H2O (R03066, EC 2.5.1.15). Catalysed by dihydropteroate synthase: folP (CUREO_0804).
  6-Hydroxymethyl-7,8-dihydropterin diphosphate => Dihydropteroate. 6-Hydroxymethyl-7,8-dihydropterin diphosphate + 4-Aminobenzoate <=> Diphosphate + Dihydropteroate (R03067, EC 2.5.1.15). Catalysed by dihydropteroate synthase: folP.
  Dihydropteroate => Dihydrofolate. ATP + Dihydropteroate + L-Glutamate <=> ADP + Orthophosphate + Dihydrofolate (R02237, EC 6.3.2.12, 6.3.2.17). Catalysed by dihydrofolate synthase / folylpolyglutamate synthase: folC (CUREO_0426).
  D-Glucose 1-phosphate => UDP-glucose. UTP + D-Glucose 1-phosphate <=> Diphosphate + UDP-glucose (R00289, EC 2.7.7.9). Catalysed by UTP--glucose-1-phosphate uridylyltransferase: galU (CUREO_1150).
  UDP-glucose => UDP-glucuronate. UDP-glucose + H2O + 2 NAD+ <=> UDP-glucuronate + 2 NADH + 2 H+ (R00286, EC 1.1.1.22). Catalysed by UDPglucose 6-dehydrogenase: ugd (CUREO_0714), CUREO_1090.
  2-Oxo-3-hydroxy-4-phosphobutanoate <=> O-Phospho-4-hydroxy-L-threonine. O-Phospho-4-hydroxy-L-threonine + 2-Oxoglutarate <=> 2-Oxo-3-hydroxy-4-phosphobutanoate + L-Glutamate (R05085, EC 2.6.1.52). Catalysed by phosphoserine aminotransferase: serC (CUREO_1456).
  Thiamin monophosphate => Thiamine. Thiamin monophosphate + H2O <=> Thiamine + Orthophosphate (R02135, EC 3.1.3.1). Catalysed by alkaline phosphatase: phoA (CUREO_0103).
  8-Amino-7-oxononanoate => 7,8-Diaminononanoate. S-Adenosyl-L-methionine + 8-Amino-7-oxononanoate <=> S-Adenosyl-4-methylthio-2-oxobutanoate + 7,8-Diaminononanoate (R03231, EC 2.6.1.62). Catalysed by adenosylmethionine---8-amino-7-oxononanoate aminotransferase: bioAD (CUREO_0369).
  Dethiobiotin => Biotin. Dethiobiotin + Sulfur donor + 2 S-Adenosyl-L-methionine + 2 e- + 2 H+ <=> Biotin + 2 L-Methionine + 2 5'-Deoxyadenosine (R01078, EC 2.8.1.6). Catalysed by biotin synthase: CUREO_0459, bioB (CUREO_1312).
  6-Amino-6-deoxyfutalosine => Futalosine. 6-Amino-6-deoxyfutalosine + H2O <=> Futalosine + Ammonia (R10695, EC 3.5.4.40). Catalysed by aminodeoxyfutalosine deaminase: CUREO_0286.
  3-Aminopropanal => beta-Alanine. 3-Aminopropanal + NAD+ + H2O <=> beta-Alanine + NADH + H+ (R00904, EC 1.2.1.3). Catalysed by aldehyde dehydrogenase (NAD+): CUREO_1291.
  D-Ribose 5-phosphate + D-Glyceraldehyde 3-phosphate + L-Glutamine => Pyridoxal phosphate. D-Ribose 5-phosphate + D-Glyceraldehyde 3-phosphate + L-Glutamine <=> Pyridoxal phosphate + L-Glutamate + 3 H2O + Orthophosphate (R10089, EC 4.3.3.6). Catalysed by pyridoxal 5'-phosphate synthase pdxS subunit: pdxS (CUREO_0372).
  7,8-Dihydroneopterin 3'-triphosphate => 7,8-Dihydroneopterin. 7,8-Dihydroneopterin 3'-triphosphate + 3 H2O <=> 7,8-Dihydroneopterin + 3 Orthophosphate (R04620, EC 3.1.3.1). Catalysed by alkaline phosphatase: phoA.
  GTP => 7,8-Dihydroneopterin 3'-triphosphate. GTP + H2O <=> 7,8-Dihydroneopterin 3'-triphosphate + Formate (R00424, EC 3.5.4.16). Catalysed by GTP cyclohydrolase IA: folE (CUREO_1569); GTP cyclohydrolase I: CUREO_0377.
  7,8-Dihydroneopterin 3'-triphosphate => 6-Pyruvoyltetrahydropterin. 7,8-Dihydroneopterin 3'-triphosphate <=> 6-Pyruvoyltetrahydropterin + Triphosphate (R04286, EC 4.2.3.12). Catalysed by 6-pyruvoyltetrahydropterin/6-carboxytetrahydropterin synthase: queD (CUREO_1644).
  4-Methyl-5-(2-phosphooxyethyl)thiazole + 4-Amino-5-hydroxymethyl-2-methylpyrimidine diphosphate => Thiamin monophosphate. 4-Amino-5-hydroxymethyl-2-methylpyrimidine diphosphate + 4-Methyl-5-(2-phosphooxyethyl)thiazole <=> Diphosphate + Thiamin monophosphate (R03223, EC 2.5.1.3). Catalysed by thiamine-phosphate pyrophosphorylase: CUREO_0575, thiE.
  NAD+ => NADP+. ATP + NAD+ <=> ADP + NADP+ (R00104, EC 2.7.1.23). Catalysed by NAD+ kinase: ppnK (CUREO_0933).
  Tetrahydrofolate <=> THF-L-glutamate. ATP + Tetrahydrofolate + L-Glutamate <=> ADP + Orthophosphate + THF-L-glutamate (R00942, EC 6.3.2.17). Catalysed by dihydrofolate synthase / folylpolyglutamate synthase: folC.
  UDP-glucuronate <=> UDP-D-galacturonate (R01385, EC 5.1.3.6). Catalysed by UDP-glucuronate 4-epimerase: CUREO_1091.
  4-Amino-5-hydroxymethyl-2-methylpyrimidine => 4-Amino-2-methyl-5-(phosphooxymethyl)pyrimidine. ATP + 4-Amino-5-hydroxymethyl-2-methylpyrimidine <=> ADP + 4-Amino-2-methyl-5-(phosphooxymethyl)pyrimidine (R03471, EC 2.7.1.49). Catalysed by hydroxymethylpyrimidine/phosphomethylpyrimidine kinase: thiD, CUREO_0837.
  5-(2-Hydroxyethyl)-4-methylthiazole => 4-Methyl-5-(2-phosphooxyethyl)thiazole. ATP + 5-(2-Hydroxyethyl)-4-methylthiazole <=> ADP + 4-Methyl-5-(2-phosphooxyethyl)thiazole (R04448, EC 2.7.1.50). Catalysed by hydroxyethylthiazole kinase: thiM (CUREO_0492).
  L-Methionine => S-Adenosyl-L-methionine. Orthophosphate + Diphosphate + S-Adenosyl-L-methionine <=> ATP + L-Methionine + H2O (R00177, EC 2.5.1.6). Catalysed by S-adenosylmethionine synthetase: metK (CUREO_1003).
  Nicotinate => Nicotinate D-ribonucleotide. Nicotinate D-ribonucleotide + Diphosphate + ADP + Orthophosphate <=> Nicotinate + 5-Phospho-alpha-D-ribose 1-diphosphate + ATP + H2O + H+ (R01724, EC 6.3.4.21). Catalysed by nicotinate phosphoribosyltransferase: pncBI (CUREO_0233).
  L-Cysteine => [Enzyme]-S-sulfanylcysteine. [Enzyme]-cysteine + L-Cysteine <=> [Enzyme]-S-sulfanylcysteine + L-Alanine (R07460, EC 2.8.1.7). Catalysed by cysteine desulfurase: iscS (CUREO_1568).
  THF-polyglutamate <=> THF-polyglutamate. ATP + THF-polyglutamate(n) + L-Glutamate <=> ADP + Orthophosphate + THF-polyglutamate(n+1) (R04241, EC 6.3.2.17). Catalysed by dihydrofolate synthase / folylpolyglutamate synthase: folC.

[Other genes on the map]
  folK (CUREO_0289): 6-hydroxymethyl-7,8-dihydropterin pyrophosphokinase [K00950; EC 2.7.6.3]

[Modules complete in this genome]
  Adenine ribonucleotide biosynthesis, IMP => ADP,ATP (M00049)
  Pyrimidine ribonucleotide biosynthesis, UMP => UDP/UTP,CDP/CTP (M00052)
  Coenzyme A biosynthesis, pantothenate => CoA (M00120)
  Heme biosynthesis, plants and bacteria, glutamate => heme (M00121)
  Molybdenum cofactor biosynthesis, GTP => molybdenum cofactor (M00880)
  Menaquinone biosynthesis, modified futalosine pathway (M00931)
